Bacterial chemotaxis - Brucella abortus 63 75
KEGG pathway babt02030
Organism: Brucella abortus 63 75 (Prokaryotes > Bacteria > Alphaproteobacteria > Brucella)
Derived from the reference map by orthology, which does not show that the pathway is active here.
Class: Cellular Processes > Cell motility

Chemotaxis is the process by which cells sense chemical gradients in their environment and then move towards more favorable conditions. In chemotaxis, events at the receptors control autophosphorylation of the CheA histidine kinase, and the phosphohistidine is the substrate for the response regulator CheY, which catalyzes the transfer of the phosphoryl group to a conserved aspartate. The resulting CheY-P can interact with the switch mechanism in the motor. This interaction causes a change in behavior, such as in direction or speed of rotation of flagella.

Interactions and regulation (reference wiring, genes placed by orthology):
* The complex of fliN + DK49_2234 [fliM] acts indirectly on the complex of motA + DK49_1434 [motB]/DK49_3147 [motB].
* D-Ribose activates DK49_2997 [rbsB]/DK49_333 [rbsB].
* Dipeptide activates DK49_1311 [dppA].

Genes:
* DK49_2234: flagellar motor switch protein FliM [K02416]
* fliN (DK49_2230): flagellar motor switch protein FliN [K02417]
* motA (DK49_2235): flagellar motor stator protein MotA [K02556]
* DK49_1434: ompA family protein [K02557]
* DK49_3147: membrane MotB of proton-channel complex MotA/MotB family protein [K02557]
* DK49_2997: periplasmic binding s and sugar binding domain of LacI family protein [K10439]
* DK49_333: periplasmic binding s and sugar binding domain of LacI family protein [K10439]
* DK49_1311: bacterial extracellular solute-binding s, 5 Middle family protein [K12368]
